A KEGG organism pathway
Organism: Helicobacter pylori F16 (Prokaryotes > Bacteria > Campylobacterota > Helicobacter)
The steps and any description are KEGG's general ones. This genome's genes are matched to them by orthology.

## Genes
  rocF (HPF16_1434): arginase [K01476; EC 3.5.3.1]
  petA (HPF16_1465): ubiquinol cytochrome c oxidoreductase, Rieske 2Fe-2S subunit [K00411; EC 7.1.1.8]

This pathway is Efferocytosis - Helicobacter pylori F16.
KEGG pathway hef04148
Class: Cellular Processes > Transport and catabolism
